Organism: Nevskia ramosa DSM 11499
Category: Metabolite Pathway / Metabolic
Propagated by homology from SMP0000854

Summary:
Beta-D-glucuronosides, D-glucuronate and D-fructuronate can be used as a source of carbon for E.coli. They are imported into E.coli's periplasmic space by membrane-associated protein (UidC/gusC), and are further imported into cytoplasm by hydrogen symporter. Beta-glucuronides undergoes hydrolysis by beta-D-glucuronidase to form D-glucuronate. D-glucuronate is isomerized by D-glucuronate isomerase to form D-fructuronate. D-fructuronate is further reduced to D-mannonate by D-mannonate oxidoreductase. D-mannonate dehydratase dehydrated to yield 2-dehydro-3-deoxy-D-gluconate. At this point, a common enzyme, 2-keto-3-deoxygluconokinase, phosphorylates 2-dehydro-3-deoxy-D-gluconate to yield 2-dehydro-3-deoxy-D-gluconate-6-phosphate. This product is then process by KHG/KDPG aldolase which in turn produces D-Glyceraldehyde 3-phosphate and Pyruvic Acid which then go into their respective sub pathways: glycolysis and pyruvate dehydrogenase. The pathway can also start from 3 other points: a hydrogen ion symporter (gluconate/fructuronate transporter GntP) of D-fructuronate, a hydrogen ion symporter (Hexuronate transporter) of aldehydo-D-galacturonate that spontaneously turns into D-tagaturonate. This compound can also be obtained by the reaction of aldehydo-L-galactonate with a NAD dependent l-galactonate oxidoreductase resulting in the release of NADH, hydrogen ion. Tagaturonate then undergoes an NADH-dependent reduction to D-altronate through an altronate oxidoreductase. D-altronate undergoes dehydration to yield 2-dehydro-3-deoxy-D-gluconate, the third and last point where the reaction can start from a hydrogen symporter of a 2-dehydro-3-deoy-D-gluconate.

Pathway: Hexuronide and Hexuronate Degradation (SMP0430189)